flavin biosynthesis I (bacteria and plants) in Isoalcanivorax pacificus
Subsystem of Alcanivorax-pacificus (paromita98/RECONSTRUCTION-OF-GENOME-SCALE-METABOLIC-MODEL), a genome-scale metabolic model of Isoalcanivorax pacificus. It holds 10 reactions and 4 genes.

reaction | equation | compartment | EC | gene rule | PMID
GTP 7,8-8,9-dihydrolase (diphosphate-forming) | 3 H2O + GTP -> PPi + 3 H+ + Formate + 2,5-Diamino-6-(5'-phosphoribosylamino)-4-pyrimidineone | cytosol | 3.5.4.25 | NZ_CP004387_1_3504761_3503655 | -
2,5-Diamino-6-hydroxy-4-(5-phosphoribosylamino)-pyrimidine 2-aminohydrolase | H2O + H+ + 2,5-Diamino-6-(5'-phosphoribosylamino)-4-pyrimidineone -> NH3 + 5-Amino-6--5-phosphoribosylaminouracil | cytosol | 3.5.4.26 | NZ_CP004387_1_3506559_3505501 | -
5-amino-6-(5-phosphoribitylamino)uracil:NADP+ 1'-oxidoreductase | NADP + 5-Amino-6--5-phosphoribitylaminouracil <-> H+ + NADPH + 5-Amino-6--5-phosphoribosylaminouracil | cytosol | 1.1.1.193 | NZ_CP004387_1_3506559_3505501 | -
D-ribulose 5-phosphate formate-lyase (L-3,4-dihydroxybutan-2-one 4-phosphate-forming) | D-Ribulose5-phosphate -> H+ + Formate + 3-4-dihydroxy-2-butanone4-phosphate | cytosol | 4.1.99.12 | NZ_CP004387_1_3504758_3503670 | -
5-amino-6-(D-ribitylamino)uracil butanedionetransferase | 4--1-D-Ribitylamino-5-aminouracil + 3-4-dihydroxy-2-butanone4-phosphate <-> 2 H2O + Phosphate + H+ + 6-7-Dimethyl-8--1-D-ribityllumazine | cytosol | 2.5.1.78 | NZ_CP004387_1_3499142_3498684 | -
6,7-Dimethyl-8-(1-D-ribityl)lumazine:6,7-dimethyl-8-(1-D-ribityl)lumazine 2,3-butanediyltransferase | H+ + 2 6-7-Dimethyl-8--1-D-ribityllumazine -> Riboflavin + 4--1-D-Ribitylamino-5-aminouracil | cytosol | 2.5.1.9 | - | -
ATP:riboflavin 5'-phosphotransferase | Riboflavin + ATP -> H+ + ADP + FMN | cytosol | 2.7.1.26 | - | -
ATP:FMN adenylyltransferase | ATP + FMN <-> PPi + FAD | cytosol | 2.7.7.2 | - | -
2,5-diamino-6-ribitylamino-4(3H)-pyrimidinone 5'-phosphate deaminase | H2O + H+ + 2,5-diamino-6-ribitylamino-4(3H)-pyrimidinone 5'-phosphate -> NH3 + 5-Amino-6--5-phosphoribitylaminouracil | cytosol | 3.5.4.26 | NZ_CP004387_1_3506559_3505501 | -
pyrimidine phosphatase | H2O + 5-Amino-6--5-phosphoribitylaminouracil -> Phosphate + 4--1-D-Ribitylamino-5-aminouracil | cytosol | 3.1.3.104 | - | -

Genes: NZ_CP004387_1_3504761_3503655, NZ_CP004387_1_3506559_3505501, NZ_CP004387_1_3499142_3498684, NZ_CP004387_1_3504758_3503670